Pyrimidine metabolism in Streptococcus pyogenes STAB902
Subsystem of 1437007.3 (emmamglass/PATHGENN), a genome-scale metabolic model of Streptococcus pyogenes STAB902. It holds 63 reactions and 48 genes.
The model file names no subsystems; reactions are grouped by the subsystem or pathway that their identifiers have in BiGG, VMH, KEGG or MetaCyc, so a group may be only a fragment of its pathway.
Identifiers like spz:M5005_Spy0852 are KEGG genes, often of other species, which seem to stand in for this genome's matching genes.

reaction | equation | compartment | EC | gene rule | PMID
rxn16149_c: 3-Hydroxypropionate:Nadp+ Oxidoreductase | Hydracrylic acid + NADP <=> 3-Oxopropanoate + NADPH + H+ | cytosol | 1.1.1.-, 1.1.1.298 | spz:M5005_Spy0852 or spi:MGAS10750_Spy1002 | -
rxn38060_c: CARBPSYN-RXN | H2CO3 + H2O + 2 ATP + L-Glutamine => Carbamoylphosphate + 2 ADP + Phosphate + L-Glutamate + 2 H+ | cytosol | 6.3.5.5 | haxi:HAALTHF_04080n or sps:SPs1292 or spy:SPy_0833 | -
rxn35448_c: ASPCARBTRANS-RXN | L-Aspartate + Carbamoylphosphate => Phosphate + H+ + N-Carbamoyl-L-aspartate | cytosol | 2.1.3.2 | spy:SPy_0832 | -
rxn35449_c: Dihydroorotase | N-Carbamoyl-L-aspartate + H+ <=> H2O + S-Dihydroorotate | cytosol | 3.5.2.3 | spm:spyM18_0965 | -
rxn38082_c: Dihydroorotate Dehydrogenase (Ambiguous) | O2 + S-Dihydroorotate => H2O2 + Orotate | cytosol | 1.3.3.1, 1.3.98.1 | spg:SpyM3_1091 | -
rxn38243_c: OPRT | PPi + H+ + Orotidylic acid <=> PRPP + Orotate | cytosol | 2.4.2.10 | spm:spyM18_0960 | -
rxn29942_c: UMP diphosphorylase | Uracil + PRPP => UMP + PPi + H+ | cytosol | 2.4.2.9 | spy:SPy_0392 or spz:M5005_Spy0639 | -
rxn00715_c: ITP:uridine 5'-phosphotransferase | ITP + Uridine <=> H+ + IDP + UMP | cytosol | 2.7.1.48 | spy:SPy_1368 | -
rxn00707_c: ITP:cytidine 5'-phosphotransferase | ITP + Cytidine <=> CMP + H+ + IDP | cytosol | 2.7.1.48 | spy:SPy_1368 | -
rxn01679_c: dUTP:uridine 5'-phosphotransferase | Uridine + dUTP <=> H+ + UMP + dUDP | cytosol | 2.7.1.48 | spy:SPy_1368 | -
rxn01370_c: dGTP:uridine 5'-phosphotransferase | dGTP + Uridine <=> H+ + UMP + dGDP | cytosol | 2.7.1.48 | spy:SPy_1368 | -
rxn38833_c: GTP:uridine 5'-phosphotransferase | GTP + Uridine <=> GDP + H+ + UMP | cytosol | 2.7.1.48 | spy:SPy_1368 | -
rxn00712_c: UTP:uridine 5'-phosphotransferase | UTP + Uridine <=> UDP + H+ + UMP | cytosol | 2.7.1.48 | spy:SPy_1368 | -
rxn01674_c: dCTP:uridine 5'-phosphotransferase | Uridine + dCTP <=> H+ + UMP + dCDP | cytosol | 2.7.1.48 | spy:SPy_1368 | -
rxn01516_c: dTTP:uridine 5'-phosphotransferase | Uridine + TTP <=> H+ + UMP + dTDP | cytosol | 2.7.1.48 | spy:SPy_1368 | -
rxn38831_c: ATP:uridine 5'-phosphotransferase | ATP + Uridine <=> ADP + H+ + UMP | cytosol | 2.7.1.48 | spy:SPy_1368 | -
rxn01129_c: dATP:uridine 5'-phosphotransferase | dATP + Uridine <=> H+ + UMP + dADP | cytosol | 2.7.1.48 | spy:SPy_1368 | -
rxn32095_c: Ump Kinase | ATP + H+ + UMP <=> ADP + UDP | cytosol | 2.7.4.14, 2.7.4.22, 2.7.4.4 | spg:SpyM3_0537 or spy:SPy_0462 | -
rxn31059_c: Rxnqt-4150 | H2O + UMP => Phosphate + Uridine | cytosol | 3.1.3.5 | spg:SpyM3_0591 or bcir:C2I06_22655 or bih:BIP78_1623 or paee:R70331_06225 | -
rxn01366_c: Uridine:Phosphate Alpha-D-Ribosyltransferase | Uridine + Phosphate <=> Uracil + Ribose 1-phosphate | cytosol | 2.4.2.2, 2.4.2.3 | psyt:DSAG12_03462 or spy:SPy_1869 | -
rxn01799_c: deoxyuridine:orthophosphate 2-deoxy-D-ribosyltransferase | Deoxyuridine + Phosphate <=> Uracil + deoxyribose-1-phosphate | cytosol | 2.4.2.1, 2.4.2.23, 2.4.2.3 | psyt:DSAG12_03462 or spy:SPy_0894 or spy:SPy_0892 or spy:SPy_1869 | -
rxn33463_c: Cytidine Deaminase | H2O + H+ + Cytidine <=> NH3 + Uridine | cytosol | 3.5.4.5 | spm:spyM18_1181 or sagp:V193_04415 | -
rxn01128_c: dATP:cytidine 5'-phosphotransferase | dATP + Cytidine <=> CMP + H+ + dADP | cytosol | 2.7.1.48 | spy:SPy_1368 | -
rxn01515_c: dTTP:cytidine 5'-phosphotransferase | TTP + Cytidine <=> dTDP + CMP + H+ | cytosol | 2.7.1.48 | spy:SPy_1368 | -
rxn32898_c: Dtdp Phosphotransferase | ATP + dTDP <=> ADP + TTP | cytosol | 2.7.4.6 | spj:MGAS2096_Spy0848 or spg:SpyM3_0584 | -
rxn33672_c: Thymidylate Kinase | ATP + H+ + dTMP <=> ADP + dTDP | cytosol | 2.7.4.12, 2.7.4.13, 2.7.4.9 | spg:SpyM3_0289 | -
rxn30430_c: 2'-Deoxycytidine diphosphate:oxidized-thioredoxin 2'-oxidoreductase | CDP + trdrd <=> dCDP + H2O + trdox | cytosol | 1.17.4.1 | spg:SpyM3_0301 or spg:SpyM3_0303 or jpo:G7058_09485 or abi:Aboo_1160 or spg:SpyM3_1049 or spy:SPy_1378 | -
rxn01705_c: dCTP:cytidine 5'-phosphotransferase | Cytidine + dCTP <=> CMP + H+ + dCDP | cytosol | 2.7.1.48 | spy:SPy_1368 | -
rxn28376_c: Cytidylate Kinase | ATP + H+ + dCMP <=> ADP + dCDP | cytosol | 2.7.4.14, 2.7.4.25 | spg:SpyM3_0537 | -
rxn32308_c: Dcdp Phosphotransferase | ATP + dCDP <=> ADP + dCTP | cytosol | 2.7.4.6 | spj:MGAS2096_Spy0848 or spg:SpyM3_0584 | -
rxn05235_c: 2'-Deoxyuridine 5'-Triphosphate:Oxydized-Thioredoxin 2'-Oxidoreductase | CTP + trdrd <=> dCTP + H2O + trdox | cytosol | 1.17.4.2 | cace:CACET_c36640 | -
rxn32758_c: Thioredoxin Reductase (Nadph) | trdox + NADPH + H+ <=> trdrd + NADP | cytosol | 1.6.4.5, 1.8.1.9 | taci:TDSAC_0959 or bprc:D521_1445 or sphz:E3D81_00260 or spg:SpyM3_1395 or mhad:B586_16720 | -
rxn05236_c: 2'-Deoxyuridine 5'-Triphosphate:Oxydized-Thioredoxin 2'-Oxidoreductase | UTP + trdrd <=> dUTP + H2O + trdox | cytosol | 1.17.4.2 | cace:CACET_c36640 | -
rxn32257_c: Dutp Pyrophosphatase | H2O + dUTP => dUMP + PPi + 2 H+ | cytosol | 3.6.1.19, 3.6.1.23 | ntr:B0W44_04475 or spg:SpyM3_0263 or spy:SPy_0235 | -
rxn31917_c: Dcmp Aminohydrolase | dCMP + H2O + H+ <=> NH3 + dUMP | cytosol | 3.5.4.12 | spy:SPy_1823 | -
rxn29956_c: 5'-Nucleotidase (Dump) | H2O + dUMP => Phosphate + Deoxyuridine | cytosol | 3.1.3.5 | spg:SpyM3_0591 or bcir:C2I06_22655 or bih:BIP78_1623 or paee:R70331_06225 | -
rxn01800_c: Deoxycytidine aminohydrolase | Deoxycytidine + H2O + H+ <=> NH3 + Deoxyuridine | cytosol | 3.5.4.14, 3.5.4.5 | spm:spyM18_1181 or sagp:V193_04415 | -
rxn01518_c: ATP:deoxyuridine 5'-phosphotransferase | ATP + Deoxyuridine <=> ADP + H+ + dUMP | cytosol | 2.7.1.21 | sps:SPs0997 | -
rxn30447_c: ATP:dUMP phosphotransferase | ATP + H+ + dUMP <=> ADP + dUDP | cytosol | 2.7.4.4, 2.7.4.9 | spg:SpyM3_0289 | -
rxn30431_c: 2'-Deoxyuridine 5'-diphosphate:oxidized-thioredoxin | UDP + trdrd <=> dUDP + H2O + trdox | cytosol | 1.17.4.1 | spg:SpyM3_0301 or spg:SpyM3_0303 or jpo:G7058_09485 or abi:Aboo_1160 or spg:SpyM3_1049 or spy:SPy_1378 | -
rxn01706_c: dUTP:cytidine 5'-phosphotransferase | dUTP + Cytidine <=> CMP + H+ + dUDP | cytosol | 2.7.1.48 | spy:SPy_1368 | -
rxn33340_c: Dudp Phosphotransferase | ATP + dUDP <=> ADP + dUTP | cytosol | 2.7.4.6 | spj:MGAS2096_Spy0848 or spg:SpyM3_0584 | -
rxn32556_c: 5,10-Methylenetetrahydrofolate:dUMP C-methyltransferase | 5-10-Methylenetetrahydrofolate + dUMP => dTMP + Dihydrofolate | cytosol | 2.1.1.45 | spy:SPy_0882 | -
rxn29955_c: 5'-nucleotidase (dTMP) | dTMP + H2O => Thymidine + Phosphate | cytosol | 3.1.3.35, 3.1.3.5 | spg:SpyM3_0591 or bcir:C2I06_22655 or bih:BIP78_1623 or paee:R70331_06225 | -
rxn01143_c: ATP:thymidine 5'-phosphotransferase | Thymidine + ATP <=> dTMP + ADP + H+ | cytosol | 2.7.1.21 | sps:SPs0997 | -
rxn01510_c: dGTP:cytidine 5'-phosphotransferase | dGTP + Cytidine <=> CMP + H+ + dGDP | cytosol | 2.7.1.48 | spy:SPy_1368 | -
rxn01361_c: (S)-Dihydroorotate:Nad+ Oxidoreductase | NAD + S-Dihydroorotate <=> NADH + H+ + Orotate | cytosol | 1.3.1.14, 1.3.3.2 | cki:Calkr_1374 | -
rxn38244_c: ODCase | Orotidylic acid + H+ => CO2 + UMP | cytosol | 4.1.1.23 | spg:SpyM3_0616 | -
rxn27766_c: Cytidylate Kinase | ATP + CMP + H+ <=> ADP + CDP | cytosol | 2.7.4.14, 2.7.4.25 | spg:SpyM3_0537 | -
rxn32981_c: ATP:CDP phosphotransferase | ATP + CDP <=> ADP + CTP | cytosol | 2.7.4.6 | spj:MGAS2096_Spy0848 or spg:SpyM3_0584 | -
rxn33550_c: ATP:UDP phosphotransferase | ATP + UDP <=> ADP + UTP | cytosol | 2.7.4.6 | spj:MGAS2096_Spy0848 or spg:SpyM3_0584 | -
rxn33242_c: CTP synthase | H2O + ATP + L-Glutamine + UTP => ADP + Phosphate + L-Glutamate + CTP + 2 H+ | cytosol | 6.3.4.2 | spy:SPy_1894 | -
rxn32058_c: Utp:Ammonia Ligase (Adp-Forming) | ATP + NH3 + UTP => ADP + Phosphate + CTP + 2 H+ | cytosol | 6.3.4.2 | spy:SPy_1894 | -
rxn00368_c: UTP:cytidine 5'-phosphotransferase | UTP + Cytidine <=> UDP + CMP + H+ | cytosol | 2.7.1.48 | spy:SPy_1368 | -
rxn00107_c: Atp:2'-Deoxy-5-Hydroxymethylcytidine-5'-Diphosphate Phosphotransferase | 2'-Deoxy-5-hydroxymethylcytidine-5'-diphosphate + ATP <=> 2'-Deoxy-5-hydroxymethylcytidine-5'-triphosphate + ADP | cytosol | 2.7.4.6 | spj:MGAS2096_Spy0848 or spg:SpyM3_0584 | -
rxn29952_c: 5'-Nucleotidase (Dcmp) | H2O + dCMP => Phosphate + Deoxycytidine | cytosol | 3.1.3.-, 3.1.3.5 | spg:SpyM3_0591 or bcir:C2I06_22655 or bih:BIP78_1623 or paee:R70331_06225 | -
rxn32982_c: Cytidine-5'-Monophosphate Phosphohydrolase | H2O + CMP => Phosphate + Cytidine | cytosol | 3.1.3.5, 3.1.3.91 | spg:SpyM3_0591 or bcir:C2I06_22655 or bih:BIP78_1623 or paee:R70331_06225 | -
rxn00365_c: ATP:cytidine 5'-phosphotransferase | ATP + Cytidine <=> ADP + CMP + H+ | cytosol | 2.7.1.-, 2.7.1.213, 2.7.1.48 | spy:SPy_1368 | -
rxn00369_c: GTP:cytidine 5'-phosphotransferase | GTP + Cytidine <=> GDP + CMP + H+ | cytosol | 2.7.1.-, 2.7.1.48 | spy:SPy_1368 | -
rxn19341_c: 2',3'-Cyclic UMP 3'-nucleotidohydrolase | 2',3'-Cyclic UMP + H2O <=> 3'-UMP + H+ | cytosol | 3.1.4.16 | bcir:C2I06_22655 | -
rxn17767_c: 3'-nucleotidase (3'-UMP) | H2O + 3'-UMP => Phosphate + Uridine | cytosol | 3.1.3.6 | bcir:C2I06_22655 | -
rxn19340_c: 2',3'-Cyclic CMP 3'-nucleotidohydrolase | 2',3'-Cyclic CMP + H2O <=> 3'-CMP + H+ | cytosol | 3.1.4.16 | bcir:C2I06_22655 | -
rxn17766_c: 3'-nucleotidase (3'-cMP) | H2O + 3'-CMP => Phosphate + Cytidine | cytosol | 3.1.3.6 | bcir:C2I06_22655 | -